One subsystem of 259315.0 (lanl/friendlyNets), a genome-scale metabolic model of uncultured Faecalibacterium sp.: 19 reactions and 23 genes.
The model file names no subsystems; reactions are grouped by the subsystem or pathway that their identifiers have in BiGG, VMH, KEGG or MetaCyc, so a group may be only a fragment of its pathway.

1. N2-Acetyl-L-ornithine:2-oxoglutarate aminotransferase, EC 2.6.1.11
   2-Oxoglutarate + N-Acetylornithine <=> 2-Acetamido-5-oxopentanoate + L-Glutamate  (cytosol)
   Genes: SCH72861.1

2. ATP:L-glutamate 5-phosphotransferase, EC 2.7.2.11
   L-Glutamate + ATP => L-Glutamyl 5-phosphate + ADP  (cytosol)
   Genes: SCG97563.1

3. L-glutamate-5-semialdehyde:NADP+ 5-oxidoreductase (phosphorylating), EC 1.2.1.41
   NADPH + H+ + L-Glutamyl 5-phosphate => L-Glutamate5-semialdehyde + NADP + Phosphate  (cytosol)
   Genes: SCG97596.1

4. L-glutamate 5-semialdehyde dehydratase (spontaneous)
   L-Glutamate5-semialdehyde => H2O + H+ + 1-Pyrroline-5-carboxylate  (cytosol)

5. L-Proline:NADP+ 5-oxidoreductase, EC 1.5.1.2
   NADP + L-Proline <=> 1-Pyrroline-5-carboxylate + NADPH + 2 H+  (cytosol)
   Genes: SCG97531.1

6. L-Proline:NAD+ 5-oxidoreductase, EC 1.5.1.2
   NAD + L-Proline <=> NADH + 2 H+ + 1-Pyrroline-5-carboxylate  (cytosol)
   Genes: SCG97531.1

7. Acetyl-CoA:L-glutamate N-acetyltransferase, EC 2.3.1.1
   Acetyl-CoA + L-Glutamate => N-Acetyl-L-glutamate + CoA + H+  (cytosol)
   Genes: SCH51459.1 or SCH82273.1 or SCH21339.1 or SCH63643.1 or SCH68904.1 or SCH43484.1 or SCH48898.1 or SCH51338.1

8. N2-Acetyl-L-ornithine:L-glutamate N-acetyltransferase, EC 2.3.1.35
   N-Acetylornithine + L-Glutamate <=> Ornithine + N-Acetyl-L-glutamate  (cytosol)
   Genes: SCH51338.1

9. N2-Acetyl-L-ornithine amidohydrolase, EC 3.5.1.14, 3.5.1.16
   H2O + N-Acetylornithine <=> Acetate + Ornithine  (cytosol)
   Genes: SCH56640.1

10. N-acetyl-L-citrulline amidohydrolase, EC 3.5.1.16
   N-Acetyl-L-citrulline + H2O <=> Acetate + Citrulline  (cytosol)
   Genes: SCH56640.1

11. Carbamoyl-phosphate:L-ornithine carbamoyltransferase, EC 2.1.3.3
   Ornithine + Carbamoylphosphate => Phosphate + H+ + Citrulline  (cytosol)
   Genes: SCH72898.1 or SCH71428.1

12. ATP:N-acetyl-L-glutamate 5-phosphotransferase, EC 2.7.2.8
   ATP + N-Acetyl-L-glutamate <=> n-acetylglutamyl-phosphate + ADP  (cytosol)
   Genes: SCH51310.1

13. N-acetyl-L-glutamate-5-semialdehyde:NADP+ 5-oxidoreductase (phosphrylating), EC 1.2.1.38
   NADPH + H+ + n-acetylglutamyl-phosphate => NADP + Phosphate + 2-Acetamido-5-oxopentanoate  (cytosol)
   Genes: SCH51371.1

14. L-arginine carboxy-lyase (agmatine-forming), EC 4.1.1.19
   L-Arginine + H+ => Agmatine + CO2  (cytosol)
   Genes: SCH24179.1

15. Agmatine amidinohydrolase, EC 3.5.3.11
   H2O + Agmatine => Urea + Putrescine  (cytosol)
   Genes: SCH24239.1

16. carboxyspermidine:NADP+ oxidoreductase, EC 1.5.1.-, 1.5.1.43
   NADPH + H+ + Putrescine + L-Aspartate4-semialdehyde <=> H2O + NADP + (2S)-2-amino-5-[(3-aminopropyl)amino]pentanoate  (cytosol)
   Genes: SCH24263.1

17. carboxyspermidine carboxy-lyase (spermidine-forming), EC 4.1.1.-, 4.1.1.96
   (2S)-2-amino-5-[(3-aminopropyl)amino]pentanoate + H+ => CO2 + Spermidine  (cytosol)
   Genes: SCH24288.1

18. 4-Aminobutyraldehyde:NAD+ oxidoreductase, EC 1.2.1.3
   4-Aminobutanal + H2O + NADP => GABA + NADPH + 2 H+  (cytosol)
   Genes: SCH60649.1 or SCG96338.1

19. 4-aminobutanal:NAD+ 1-oxidoreductase, EC 1.2.1.-, 1.2.1.19, 1.2.1.3
   H2O + NAD + 4-Aminobutanal => NADH + 2 H+ + GABA  (cytosol)
   Genes: SCH60649.1 or SCG96338.1

Genes: SCG97563.1, SCH51459.1, SCH82273.1, SCH21339.1, SCH63643.1, SCH68904.1, SCH43484.1, SCH48898.1, SCH51338.1, SCH72861.1, SCH24179.1, SCH51310.1, SCG97531.1, SCH56640.1, SCH24239.1, SCH60649.1, SCG96338.1, SCG97596.1, SCH51371.1, SCH72898.1, SCH71428.1, SCH24288.1, SCH24263.1

Subsystem: Arginine and proline metabolism